One subsystem of Lactobacillus delbrueckii subsp. delbrueckii DSM 20074 = JCM 1012 (Tjmoutinho/Lactobacillus), a genome-scale metabolic model of Lactobacillus delbrueckii subsp. delbrueckii DSM 20074 = JCM 1012: 7 reactions and 8 genes.
The model file names no subsystems; reactions are grouped by the subsystem or pathway that their identifiers have in BiGG, VMH, KEGG or MetaCyc, so a group may be only a fragment of its pathway.

1. UTP:D-Tagatose 6-phosphate 1-phosphotransferase, EC 2.7.1.11
   UTP + D-Tagatose 6-phosphate <=> UDP + H+ + D-Tagatose 1,6-biphosphate  (cytosol)
   Genes: 1423823_._4_._peg_._1551 or 1423823_._4_._peg_._1552

2. CTP:D-Tagatose 6-phosphate 1-phosphotransferase, EC 2.7.1.11
   CTP + D-Tagatose 6-phosphate <=> H+ + CDP + D-Tagatose 1,6-biphosphate  (cytosol)
   Genes: 1423823_._4_._peg_._1551 or 1423823_._4_._peg_._1552

3. ATP:D-tagatose-6-phosphate 1-phosphotransferase, EC 2.7.1.11, 2.7.1.144, 2.7.1.56
   ATP + D-Tagatose 6-phosphate <=> ADP + H+ + D-Tagatose 1,6-biphosphate  (cytosol)
   Genes: 1423823_._4_._peg_._1415 or (1423823_._4_._peg_._1179 or 1423823_._4_._peg_._346) or (1423823_._4_._peg_._1551 or 1423823_._4_._peg_._1552)

4. ITP:D-Tagatose 6-phosphate 1-phosphotransferase, EC 2.7.1.11
   ITP + D-Tagatose 6-phosphate <=> H+ + IDP + D-Tagatose 1,6-biphosphate  (cytosol)
   Genes: 1423823_._4_._peg_._1551 or 1423823_._4_._peg_._1552

5. UDPglucose 4-epimerase, EC 5.1.3.2
   UDP-glucose <=> UDP-galactose  (cytosol)
   Genes: 1423823_._4_._peg_._1195

6. UDP-D-galactopyranose furanomutase, EC 5.4.99.9
   UDP-galactose <=> UDP-D-galacto-1,4-furanose  (cytosol)
   Genes: 1423823_._4_._peg_._1314

7. sucrose glucohydrolase, EC 3.2.1.10, 3.2.1.20, 3.2.1.48
   H2O + Sucrose => D-Glucose + D-Fructose  (cytosol)
   Genes: 1423823_._4_._peg_._1729

Genes: 1423823_._4_._peg_._1551, 1423823_._4_._peg_._1552, 1423823_._4_._peg_._1415, 1423823_._4_._peg_._1179, 1423823_._4_._peg_._346, 1423823_._4_._peg_._1195, 1423823_._4_._peg_._1729, 1423823_._4_._peg_._1314

Subsystem: Galactose metabolism